One subsystem of 1234_or_mb1_mdr_rdr_dp_mb2_lib_bz_fix (JorgeAEP/JorgeEspejel_MasterThesis), a genome-scale metabolic model of an organism or community that the file does not name: 5 reactions and 5 genes.
The model file names no subsystems; reactions are grouped by the subsystem or pathway that their identifiers have in BiGG, VMH, KEGG or MetaCyc, so a group may be only a fragment of its pathway.

reaction | equation | compartment | EC | gene rule | PMID
4 acetamidobutyrate deacetylase | 4 Acetamidobutanoate + H2O → 4-Aminobutanoate + Acetate | cytosol | 3.5.1.63 | - | -
Choline dehydrogenase | Choline + NAD+ → Betaine aldehyde + H+ + NADH | cytosol | 1.1.1.1 | ECPGAH_00651 or ECPGAH_04567 | -
D amino acid oxidase | D-Alanine + H2O + O2 → Hydrogen peroxide + Ammonium + Pyruvate | cytosol | 1.4.3.19, 1.4.3.3 | ECPGAH_05461 | -
G glutamyltransferase | L-Alanine + Reduced glutathione → Cys Gly + 5 L Glutamyl L alanine | cytosol | 2.3.2.2 | ECPGAH_04270 or ECPGAH_04636 | -
NH4OH dissociation | H+ + Ammonium hydroxide ⇌ H2O + Ammonium | cytosol | - | - | -

Genes: ECPGAH_00651, ECPGAH_04567, ECPGAH_05461, ECPGAH_04270, ECPGAH_04636

Subsystem: Other Amino Acid Metabolism